One subsystem of cochliobolus_maize_leaf_community (niazchebuet/mazie_CH), a genome-scale metabolic model of an organism or community that the file does not name: 5 reactions and 2 genes.
The model file names no subsystems; reactions are grouped by the subsystem or pathway that their identifiers have in BiGG, VMH, KEGG or MetaCyc, so a group may be only a fragment of its pathway.

1. Ornithine carbamoyltransferase (argB), EC 2.1.3.3
   Carbamoyl phosphate (Mitochondrial) + L-Ornithine (mitochondrial) => L-Citrulline (mitochondrial) + Orthophosphate (mitochondrial)  (mitochondrion)

2. Delta-1-pyrroline-5-carboxylate dehydrogenase, EC 1.5.1.12
   L-Glutamate 5-semialdehyde (mitochondrial) + Water (mitochondrial) + NADP+ (mitochondrial) <=> L-Glutamate (mitochondrial) + NADPH (mitochondrial)  (mitochondrion)
   Genes: 371207

3. Delta-1-pyrroline-5-carboxylate dehydrogenase, EC 1.5.1.12
   (S)-1-Pyrroline-5-carboxylate (mitochondrial) + 2 Water (mitochondrial) + NAD+ (mitochondrial) <=> L-Glutamate (mitochondrial) + NADH (mitochondrial)  (mitochondrion)
   Genes: 371207

4. 1-pyrroline-5-carboxylate dehydrogenase, EC 1.5.1.12
   2 Water + NAD+ + (S)-1-Pyrroline-5-carboxylate <=> L-Glutamate + NADH  (cytosol)

5. 3' - 5' bisphosphate nucleotidase, EC 3.1.3.7
   Water + Adenosine 3',5'-bisphosphate => AMP + Orthophosphate  (cytosol)
   Genes: 332751

Genes: 371207, 332751

Subsystem: Amino acids and related molecules